One subsystem of Prevotella copri CB7 DSM 18205 (maitevs/proyecto_redes), a genome-scale metabolic model of Segatella copri DSM 18205: 8 reactions.
The model file names no subsystems; reactions are grouped by the subsystem or pathway that their identifiers have in BiGG, VMH, KEGG or MetaCyc, so a group may be only a fragment of its pathway.

- Diphosphate [extracellular] <=> Diphosphate [periplasm]. Diphosphate diffusion extracellular to periplasm, no gene assigned.
- R-6-Hydroxywarfarin Glucuronate [extracellular] <=> R-6-Hydroxywarfarin Glucuronate [periplasm]. R-6-Hydroxywarfarin Glucuronate diffusion extracellular to periplasm, no gene assigned.
- R-6-Hydroxywarfarin [extracellular] <=> R-6-Hydroxywarfarin [periplasm]. R-6-Hydroxywarfarin diffusion extracellular to periplasm, no gene assigned.
- R-7-Hydroxy Warfarin Glucuronate [extracellular] <=> R-7-Hydroxy Warfarin Glucuronate [periplasm]. R-7-Hydroxy Warfarin Glucuronate diffusion extracellular to periplasm, no gene assigned.
- R-7-Hydroxywarfarin [extracellular] <=> R-7-Hydroxywarfarin [periplasm]. R-7-Hydroxywarfarin diffusion extracellular to periplasm, no gene assigned.
- R-8-Hydroxywarfarin Glucuronate [extracellular] <=> R-8-Hydroxywarfarin Glucuronate [periplasm]. R-8-Hydroxywarfarin Glucuronate diffusion extracellular to periplasm, no gene assigned.
- R-8-Hydroxywarfarin [extracellular] <=> R-8-Hydroxywarfarin [periplasm]. R-8-Hydroxywarfarin diffusion extracellular to periplasm, no gene assigned.
- Folate [periplasm] + Sulfate [cytosol] <=> Folate [cytosol] + Sulfate [periplasm]. Folate Transport by Oats, periplasmatic, no gene assigned.

Subsystem: Transport